purine nucleobases degradation II (anaerobic) in an organism or community that the file does not name
Subsystem of C_scindens_ATCC35704 (cumbof/muODE), a genome-scale metabolic model of an organism or community that the file does not name. It holds 14 reactions and 7 genes.

1. acetyl-CoA:phosphate acetyltransferase (rxn00173_c0), EC 2.3.1.8
   Phosphate + Acetyl-CoA <-> CoA + Acetylphosphate  (cytosol)
   Genes: CP036170_1_2849

2. ATP:acetate phosphotransferase (rxn00225_c0), EC 2.7.2.1
   ATP + Acetate <-> ADP + Acetylphosphate  (cytosol)
   Genes: CP036170_1_2850

3. 5,10-methylenetetrahydrofolate:NADP+ oxidoreductase (rxn00907_c0), EC 1.5.1.5
   NADP + 5-10-Methylenetetrahydrofolate <-> NADPH + 5-10-Methenyltetrahydrofolate  (cytosol)
   Genes: CP036170_1_3238

4. 5,10-Methenyltetrahydrofolate 5-hydrolase(decyclizing) (rxn01211_c0), EC 3.5.4.9
   H2O + 5-10-Methenyltetrahydrofolate <-> H+ + 10-Formyltetrahydrofolate  (cytosol)
   Genes: CP036170_1_3238

5. ATP:propanoate phosphotransferase (rxn00985_c0), EC 2.7.2.15, 2.7.2.1
   ATP + Propionate <-> ADP + Propionyl phosphate  (cytosol)
   Genes: CP036170_1_2850

6. Guanine aminohydrolase (rxn01225_c0), EC 3.5.4.3
   H2O + H+ + Guanine -> NH3 + XAN  (cytosol)
   Genes: CP036170_1_2412

7. 5-Formiminotetrahydrofolate ammonia-lyase (cyclizing) (rxn01654_c0), EC 4.3.1.4
   2 H+ + 5-Formiminotetrahydrofolate -> NH3 + 5-10-Methenyltetrahydrofolate  (cytosol)
   Genes: CP036170_1_3239

8. pyruvate ferredoxin oxidoreductase (rxn05938_c0), EC 1.2.7.1
   H+ + CO2 + Acetyl-CoA + 2 Reducedferredoxin <-> Pyruvate + CoA + 2 Oxidizedferredoxin  (cytosol)

9. 2-iminopropanoate deaminase (rxn44493_c0), EC 3.5.99.10
   H2O + 2-iminiopropanoate -> Pyruvate + NH3  (cytosol)

10. L-serine ammonia-lyase (rxn00165_c0), EC 4.3.1.19
   L-Serine -> Pyruvate + NH3  (cytosol)
   Genes: CP036170_1_606

11. L-Serine hydro-lyase (deaminating) (rxn00426_c0), EC 4.3.1.17
   L-Serine <-> H2O + Dehydroalanine  (cytosol)
   Genes: CP036170_1_606

12. 2-Aminoacrylate aminohydrolase (rxn14245_c0), EC 4.3.1.17
   H2O + Dehydroalanine -> Pyruvate + NH3  (cytosol)
   Genes: CP036170_1_606

13. 5,10-Methylenetetrahydrofolate:glycine hydroxymethyltransferase (rxn00692_c0), EC 2.1.2.1
   H2O + Glycine + 5-10-Methylenetetrahydrofolate <-> L-Serine + Tetrahydrofolate  (cytosol)
   Genes: CP036170_1_3467

14. 5,10-methylenetetrahydromethanopterin:glycine hydroxymethyltransferase (rxn15964_c0), EC 2.1.2.1
   L-Serine + H4MPT -> H2O + Glycine + 5,10-Methylenetetrahydromethanopterin  (cytosol)
   Genes: CP036170_1_3467 Closed in the default model.

Genes: CP036170_1_606, CP036170_1_2849, CP036170_1_2850, CP036170_1_3467, CP036170_1_3238, CP036170_1_2412, CP036170_1_3239